2702.475 (emmamglass/bacterialvaginosis_interactions), a genome-scale metabolic model of Gardnerella vaginalis: subsystems with one or two reactions
The model file names no subsystems; reactions are grouped by the subsystem or pathway that their identifiers have in BiGG, VMH, KEGG or MetaCyc, so a group may be only a fragment of its pathway.
Gene identifiers with a prefix, such as gva:HMPREF0424_1267, appear to be sequence matches in KEGG and can belong to other species.

Ascorbate and aldarate metabolism
1. rxn07486 (rxn07486_c), EC 2.7.1.69
   L-Ascorbate + Protein N-pros-phosphohistidine <=> L-Ascorbate 6-phosphate + Protein histidine  (cytosol)
   Genes: gva:HMPREF0424_1267 or gva:HMPREF0424_1264 or gva:HMPREF0424_0633 or gva:HMPREF0424_1266

Glyoxylate and dicarboxylate metabolism
1. Phosphoglycolate Phosphatase, Glyoxysomal (rxn35247_c), EC 3.1.3.18
   2-Phosphoglycolate + H2O => Glycolate + Phosphate  (cytosol)
   Genes: gva:HMPREF0424_0795 or cgy:CGLY_10085
2. Formyltetrahydrofolate Hydrolase (rxn32194_c), EC 3.5.1.10
   H2O + 10-Formyltetrahydrofolate <=> Formate + H+ + Tetrahydrofolate  (cytosol)
   Genes: sali:L593_08190

D-Alanine metabolism
1. ALAR (rxn38030_c), EC 5.1.1.1
   L-Alanine <=> D-Alanine  (cytosol)
   Genes: gva:HMPREF0424_1052 or rrs:RoseRS_2559 or coa:DR71_1499
2. ALAALAr (rxn38070_c), EC 6.3.2.4
   ATP + 2 D-Alanine => Ala-Ala + ADP + Phosphate + H+  (cytosol)
   Genes: gva:HMPREF0424_1233

Aminoacyl-tRNA biosynthesis
1. Glu-Trna(Gln):L-Glutamine Amido-Ligase(Adp-Forming) (rxn10534_c), EC 6.3.5.7
   Glu-tRNA(Gln) + H2O + ATP + L-Glutamine <=> Gln-tRNA(Gln) + ADP + Phosphate + L-Glutamate + H+  (cytosol)
   Genes: nac:AQV86_03005 or gvg:HMPREF0421_20063 or gva:HMPREF0424_0105 or gvg:HMPREF0421_20065
2. Asp-tRNA(Asn):L-glutamine amido-ligase (ADP-forming) (rxn11595_c), EC 6.3.5.6
   Asn-tRNA(Asn) + ADP + Phosphate + L-Glutamate + 2 H+ <=> Asp-tRNA(Asn) + H2O + ATP + L-Glutamine  (cytosol)
   Genes: nac:AQV86_03005 or gvg:HMPREF0421_20063 or gva:HMPREF0424_0105 or gvg:HMPREF0421_20065

Nitrogen metabolism
1. reduced ferredoxin:dinitrogen oxidoreductase (ATP-hydrolysing) (rxn06874_c), EC 1.18.6.1
   N2 + 8 Reducedferredoxin + 16 H2O + 16 ATP <=> 8 Oxidizedferredoxin + H2 + 16 ADP + 16 Phosphate + 2 NH3 + 6 H+  (cytosol)
   Genes: mdv:C5Q96_04625
2. ATP:carbamate phosphotransferase (rxn01016_c), EC 2.7.2.2
   Carbamate + ATP <=> ADP + Carbamoylphosphate  (cytosol)
   Genes: haxi:HAALTHF_04080n or gva:HMPREF0424_0918 or gva:HMPREF0424_0917

Chloroalkane and chloroalkene degradation
1. Reduced Ferredoxin:Acetylene Oxidoreductase (Atp-Hydrolysing) (rxn06926_c), EC 1.18.6.1
   Ethyne + H2O + ATP + H+ + Reducedferredoxin <=> Ethylene + ADP + Phosphate + Oxidizedferredoxin  (cytosol)
   Genes: mdv:C5Q96_04625
2. cis-3-Chloro-2-propene-1-ol:NAD+ oxidoreductase (rxn14089_c), EC 1.1.1.1
   cis-3-Chloro-2-propene-1-ol + NAD <=> cis-3-Chloroallyl aldehyde + NADH + H+  (cytosol)
   Genes: gva:HMPREF0424_0254

Limonene and pinene degradation
1. 4-isopropenyl-7-methyloxepan-2-one lactonohydrolase (rxn14136_c), EC 3.1.1.83
   (4S,7R)-4-Isopropenyl-7-methyl-2-oxo-oxepanone + H2O => (3S)-6-Hydroxy-3-isopropenyl-heptanoate + H+  (cytosol)
   Genes: lmoi:VV02_08280

Caprolactam degradation
1. epsilon-Caprolactone lactonohydrolase (rxn02663_c), EC 3.1.1.-, 3.1.1.17
   2-Oxepanone + H2O => 6-Hydroxyhexanoate + H+  (cytosol)
   Genes: lmoi:VV02_08280

Phenylpropanoid biosynthesis
1. Beta-D-Glucosyl-2-Coumarinate Glucohydrolase (rxn33569_c), EC 3.2.1.21
   beta-D-Glucosyl-2-coumarinate + H2O <=> beta-D-Glucose + 2-Coumarinate  (cytosol)
   Genes: noa:BKM31_32915 or now:GBF35_11770

Ubiquinone and other terpenoid-quinone biosynthesis
1. Tyrosine Transaminase (rxn37937_c), EC 2.6.1.1, 2.6.1.5, 2.6.1.57
   L-Tyrosine + 2-Oxoglutarate <=> L-Glutamate + p-hydroxyphenylpyruvate  (cytosol)
   Genes: gva:HMPREF0424_1220 or gva:HMPREF0424_0235
2. rxn04673 (rxn04673_c), EC 2.5.1.-
   1-4-Dihydroxy-2-naphthoate + Phytyl diphosphate => Demethylphylloquinone + CO2 + PPi + 2 H+  (cytosol)
   Genes: gva:HMPREF0424_0615

Styrene degradation
1. Acrylamidase (rxn38278_c), EC 3.5.1.4
   Acrylamide + H2O => Acrylate + NH3  (cytosol)
   Genes: lagg:B0E33_10030 or vei:Veis_0353

Tryptophan metabolism
1. Indole Acetamide Hydrolase (rxn38702_c), EC 3.5.1.4
   Indole-3-acetamide + H2O => Indoleacetate + NH3  (cytosol)
   Genes: lagg:B0E33_10030 or vei:Veis_0353

lactose degradation II
1. 3-Ketolactose Hydrolase (rxn38162_c), EC 3.2.1.23
   3-Ketolactose + H2O <=> 3-Keto-beta-D-galactose + beta-D-Glucose  (cytosol)
   Genes: bbf:BBB_0459

Biotin metabolism
1. Biotin:CoA ligase (AMP-forming) (rxn00792_c), EC 6.2.1.11, 6.3.4.10, 6.3.4.11
   BIOT + ATP => Biotinyl-5-AMP + PPi  (cytosol)
   Genes: gva:HMPREF0424_1201 or wci:WS105_0555
2. Biotinyl-5'-AMP:apo-[carboxylase] ligase (AMP-forming) (rxn06864_c), EC 6.3.4.10, 6.3.4.11, 6.3.4.15
   Apo-[carboxylase] + Biotinyl-5-AMP <=> Holo-[carboxylase] + AMP + 2 H+  (cytosol)
   Genes: gva:HMPREF0424_1201 or wci:WS105_0555

Naphthalene degradation
1. Alcohol:Nad+ Oxidoreductase (rxn31891_c), EC 1.1.1.1
   (2-Naphthyl)methanol + NAD <=> 2-Naphthaldehyde + NADH + H+  (cytosol)
   Genes: gva:HMPREF0424_0254
2. 1-Hydroxymethylnaphthalene:Nad+ Oxidoreductase (rxn04726_c), EC 1.1.1.1
   1-Naphthalenemethanol + NAD <=> 1-Naphthaldehyde + NADH + H+  (cytosol)
   Genes: gva:HMPREF0424_0254

Fatty Acid Degradation
1. primary_alcohol:NAD+ oxidoreductase (rxn05871_c), EC 1.1.1.1, 1.1.1.71
   1-Alcohol + NAD <=> RCHO + NADH + H+  (cytosol)
   Genes: gva:HMPREF0424_0254
2. Acetyl-Coa C-Acyltransferase, Putative / 3-Ketoacyl-Coa Thiolase, Putative (rxn31210_c), EC 2.3.1.9
   2 Acetyl-CoA <=> CoA + Acetoacetyl-CoA  (cytosol)
   Genes: gva:HMPREF0424_0362

Butanoate metabolism
1. butanal dehydrogenase (rxn34627_c), EC 1.2.1.10, 1.2.1.57, 1.2.1.87
   Butanal + NAD + CoA <=> Butyryl-CoA + NADH + H+  (cytosol)
   Genes: gva:HMPREF0424_0254
2. 4-Hydroxybutanoate:NAD+ oxidoreductase (rxn38972_c), EC 1.1.1.61, 1.2.1.16
   4-Oxobutanoate + NADH + H+ <=> 4-Hydroxybutanoate + NAD  (cytosol)
   Genes: gva:HMPREF0424_0561

enterobacterial common antigen biosynthesis
1. Udp-N-Acetyl-D-Glucosamine:Undecaprenyl-Phosphate N-Acetyl-D-Glucosamine Phosphotransferase (rxn08040_c), EC 2.7.8.33
   UDP-N-acetylglucosamine + Undecaprenylphosphate <=> Undecaprenyl diphospho N-acetyl-glucosamine + UMP  (cytosol)
   Genes: gva:HMPREF0424_1083

molybdenum cofactor biosynthesis
1. ATP:molybdopterin adenylyltransferase (rxn16574_c), EC 2.7.7.75
   Molybdopterin + ATP <=> 5'-O-{[({[(5aR,8R,9aR)-2-amino-4-oxo-6-sulfanyl-7-sulfido-3,5,5a,8,9a,10-hexahydro-4H-pyrano[3,2-g]pteridin-8-yl]methoxy}phosphinato)oxy]phosphinato}adenosine + PPi  (cytosol)
   Genes: bbay:A4V04_07180
2. Adenylyl-Molybdopterin:Molybdate Molybdate Transferase (Amp-Forming) (rxn16583_c), EC 2.10.1.1
   Molybdate + 5'-O-{[({[(5aR,8R,9aR)-2-amino-4-oxo-6-sulfanyl-7-sulfido-3,5,5a,8,9a,10-hexahydro-4H-pyrano[3,2-g]pteridin-8-yl]methoxy}phosphinato)oxy]phosphinato}adenosine + H+ <=> Mo-molybdopterin + H2O + AMP  (cytosol)
   Genes: aai:AARI_04680 or iva:Isova_2221

Synthesis and degradation of ketone bodies
1. Hydroxymethylglutaryl Coa Synthase, Mitochondrial (rxn30395_c), EC 2.3.3.10, 4.1.3.5
   Acetoacetyl-CoA + H2O + Acetyl-CoA => HMG-CoA + CoA + H+  (cytosol)
   Genes: gva:HMPREF0424_0359

N-Glycan biosynthesis
1. GDPmannose:dolichyl-phosphate O-beta-D-mannosyltransferase (rxn05918_c), EC 2.4.1.83
   GDP-mannose + Dolichyl phosphate + H+ <=> Dolichyl phosphate D-mannose + GDP  (cytosol)
   Genes: nph:NP_4658A or nsr:NS506_07821

ribose phosphorylation
1. D-Ribose Pyranase (rxn11775_c), EC 5.-.-.-, 5.4.99.-, 5.4.99.62
   Ribose <=> beta-D-Ribofuranose  (cytosol)
   Genes: gva:HMPREF0424_1335

Fatty acid elongation
1. Acetyl-Coa C-Acyltransferase, Putative / 3-Ketoacyl-Coa Thiolase, Putative (rxn19980_c), EC 2.3.1.16, 2.3.1.9
   Acetyl-CoA + Butyryl-CoA <=> 3-Oxohexanoyl-CoA + CoA  (cytosol)
   Genes: gva:HMPREF0424_0362

cyanate degradation
1. Carbonic acid hydro-lyase (rxn37640_c), EC 4.2.1.1
   H+ + H2CO3 <=> H2O + CO2  (cytosol)
   Genes: gva:HMPREF0424_0017

superpathway of seleno-compound metabolism
1. O3-Acetyl-L-serine acetate-lyase (adding hydrogen sulfide) (rxn35480_c), EC 2.5.1.47
   O-Acetyl-L-serine + Selenide <=> Selenocysteine + Acetate  (cytosol)
   Genes: gva:HMPREF0424_0549 or pfla:Pflav_073950

Biosynthesis of ansamycins
1. 1-deoxy-1-imino-D-erythrose 4-phosphate synthase (rxn38499_c), EC 2.2.1.1
   Aminofructose 6-phosphate + ribose-5-phosphate <=> Iminoerythrose 4-phosphate + Sedoheptulose7-phosphate  (cytosol)
   Genes: gva:HMPREF0424_0902

Pentose and glucuronate interconversions
1. GALU (rxn38117_c), EC 2.7.7.9
   UTP + Glucose-1-phosphate <=> UDP-glucose + PPi  (cytosol)
   Genes: gva:HMPREF0424_0790

Inositol phosphate metabolism
1. 1D-myo-Inositol 1-phosphate phosphohydrolase (rxn30897_c), EC 3.1.3.25
   Inositol 1-phosphate + H2O => L-Inositol + Phosphate  (cytosol)
   Genes: gva:HMPREF0424_0896
2. 1D-myo-Inositol 4-phosphate phosphohydrolase (rxn28169_c), EC 3.1.3.25
   Inositol 4-phosphate + H2O => Phosphate + L-Inositol  (cytosol)
   Genes: gva:HMPREF0424_0896

Chlorocyclohexane and chlorobenzene degradation
1. Chloroacetic acid halidohydrolase (rxn03599_c), EC 3.8.1.2, 3.8.1.3
   Chloroacetic acid + H2O <=> Cl- + H+ + Glycolate  (cytosol)
   Genes: gva:HMPREF0424_0848

Sulfur metabolism
1. alkanesulfonate, reduced-FMN:oxygen oxidoreductase (rxn07204_c), EC 1.14.14.5
   Alkanesulfonate + FMNH2 + O2 <=> H2O + FMN + Sulfite + RCHO  (cytosol)
   Genes: pam:PANA_1376
2. Adenosine 3',5'-Bisphosphate,Sulfite:Oxidized-Thioredoxin Oxidoreductase (3'-Phosphoadenosine-5'-Phosphosulfate -Forming) (rxn05239_c), EC 1.8.4.8
   3-phosphoadenylylsulfate + trdrd <=> Adenosine 3-5-bisphosphate + H+ + Sulfite + trdox  (cytosol)

Butirosin and neomycin biosynthesis
1. FMN reductase (rxn13939_c), EC 1.5.1.-, 1.5.1.29, 1.5.1.38
   NADPH + FMN + H+ <=> NADP + FMNH2  (cytosol)
   Genes: gvg:HMPREF0421_20229

Glycosphingolipid biosynthesis - ganglio series
1. N-Acetyl-D-galactosaminyl-(N-acetylneuraminyl)-D-galactosyl-D- glucosylceramide N-acetylhexosaminohydrolase (rxn15478_c), EC 3.2.1.52
   GM2 + H2O <=> N-Acetyl-beta-D-galactosamine + GM3  (cytosol)
   Genes: vig:BKP57_05100

Histidine metabolism
1. 5-Amino-2-oxopentanoate:2-oxoglutarate aminotransferase (rxn38148_c), EC 2.6.1.9
   imidazole acetol-phosphate + L-Glutamate <=> L-histidinol-phosphate + 2-Oxoglutarate  (cytosol)
   Genes: gva:HMPREF0424_0235

Steroid hormone biosynthesis
1. Estrone 3-sulfate sulfohydrolase (rxn02798_c), EC 3.1.6.1, 3.1.6.2
   Estrone 3-sulfate + H2O => Estrone + Sulfate + H+  (cytosol)
   Genes: vir:X953_15095

glycerol degradation V
1. Phosphoenolpyruvate:glycerone phosphotransferase (rxn00745_c), EC 2.7.1.121
   Glycerone + Phosphoenolpyruvate => Pyruvate + Glycerone-phosphate  (cytosol)
   Genes: cug:C1N91_08300

Carotenoid biosynthesis
1. 4,4'-Diapophytoene:Fad Oxidoreductase (rxn39847_c), EC 1.3.8.o
   3 FADH2 + 4,4'-Diaponeurosporene => Dehydrosqualene + 3 FAD  (cytosol)
2. 4,4'-Diapophytoene:Fad Oxidoreductase (rxn07468_c), EC 1.3.8.2
   Dehydrosqualene => 4,4'-Diaponeurosporene + 6 H+  (cytosol)

superpathway of phospholipid biosynthesis I (bacteria)
1. Rxnqt-4383.M (rxn28238_c), EC 2.3.1.15
   strcoa + Glycerol-3-phosphate <=> 1-octadecanoyl-sn-glycerol 3-phosphate + CoA  (cytosol)

superpathway of ergosterol biosynthesis I
1. squalene synthase (rxn23431_c), EC 2.5.1.21
   NADH-P-OR-NOP + 2 Farnesyldiphosphate <=> Supraene + NAD(P)+ + 2 PPi + H+  (cytosol)

glycogen degradation I
1. Maltodextrin Phosphorylase (rxn26127_c), EC 2.4.1.1
   Maltotetraose + Phosphate <=> Amylotriose + Glucose-1-phosphate  (cytosol)
2. RXN0-5183 (rxn26128_c), EC 3.2.1.20
   H2O + Amylotriose <=> Maltose + ALPHA-D-GLUCOSE  (cytosol)

assimilatory sulfate reduction II
1. SULFITE-REDUCTASE-FERREDOXIN-RXN (rxn29004_c), EC 1.8.7.1
   6 Oxidized-ferredoxins + 3 H2O + H2S <=> 6 Reduced-ferredoxins + 6 H+ + Sulfite  (cytosol)

poly(ribitol phosphate) wall teichoic acid biosynthesis I (B. subtilis)
1. Udp-N-Acetyl-D-Mannosamine:N-Acetyl-Beta-D-Glucosaminyldiphosphoundecaprenol Beta-1,4-N-Acetylmannosaminyltransferase (rxn03852_c), EC 2.4.1.187
   Undecaprenyl diphospho N-acetyl-glucosamine + UDP-N-acetyl-D-mannosamine <=> N-Acetyl-beta-D-mannosaminyl-1,4-N-acetyl-D- glucosaminyldiphosphoundecaprenol + UDP  (cytosol)

archaetidylserine and archaetidylethanolamine biosynthesis
1. rxn46348_c, EC 1.3.1.101
   (2S)-2,3-bis{[(3R,7R,11R)-3,7,11,15-tetramethylhexadecyl]oxy}propyl phosphate + 8 NAD(P)+ <=> 2,3-Bis-O-(geranylgeranyl)glycerol 1-phosphate + 8 H+ + 8 NADH-P-OR-NOP  (cytosol)
2. rxn45744_c
   16 Oxidized-ferredoxins + (2S)-2,3-bis{[(3R,7R,11R)-3,7,11,15-tetramethylhexadecyl]oxy}propyl phosphate <=> 16 H+ + 2,3-Bis-O-(geranylgeranyl)glycerol 1-phosphate + 16 Reduced-ferredoxins  (cytosol)

pyoverdine I biosynthesis
1. RXN-11126 (rxn21417_c)
   2 N5-formyl-N5-hydroxy-L-ornithine + L-2,4-Diaminobutyrate + L-Glutamate + L-Lysine + L-Arginine + 2 L-Serine + L-Tyrosine + 2 L-Threonine <=> ferribactin + 12 H2O  (cytosol)
2. rxn42091_c
   11 ATP + L-Glutamate + L-Lysine + L-Arginine + 2 L-Serine + L-Tyrosine + 2 L-Threonine + L-2,4-Diaminobutyrate + 2 N5-formyl-N5-hydroxy-L-ornithine <=> H2O + 11 PPi + 11 AMP + 22 H+ + ferribactin  (cytosol)

pyruvate to cytochrome bo oxidase electron transfer
1. Ubiquinol Oxidase (rxn12494_c), EC 1.10.3.-
   O2 [extracellular] + 4 H+ [extracellular] + 2 Ubiquinol-8 [extracellular] => 2 H2O [cytosol] + 4 H+ [cytosol] + 2 Ubiquinone-8 [cytosol]

L-proline biosynthesis II (from arginine)
1. L-Citrulline N5-carbamoyldihydrolase (rxn00465_c), EC 3.5.1.20
   H2O + 2 H+ + Citrulline <=> CO2 + NH3 + Ornithine  (cytosol)

hypotaurine degradation
1. rxn42436_c, EC 2.6.1.77
   Hypotaurine + Pyruvate <=> 2-sulfinoacetaldehyde + L-Alanine  (cytosol)
2. rxn44232_c
   H2O + 2-sulfinoacetaldehyde <=> Acetaldehyde + Sulfite  (cytosol)

indole-3-acetate degradation
1. Anthranilate Hydroxylase (rxn17066_c), EC 1.14.12.1
   O2 + 3 H+ + Anthranilate + NADH-P-OR-NOP <=> CO2 + NH3 + Catechol + NAD(P)+  (cytosol)

fructoselysine and psicoselysine degradation
1. rxn11510 (rxn11510_c), EC 2.7.1.-, 2.7.1.218
   ATP + fructoselysine <=> Fructoselysine 6-phosphate + ADP + H+  (cytosol)

L-methionine biosynthesis IV (archaea)
1. rxn41427_c, EC 2.8.1.m
   3 H+ + H2S + L-Aspartate4-semialdehyde + 2 Reduced-ferredoxins <=> H2O + Homocysteine + 2 Oxidized-ferredoxins  (cytosol)

iron reduction and absorption
1. RXN-9458.ce (rxn25583_c)
   2 Fe2+ [extracellular] <=> 2 Fe2+ [cytosol]

hydrogen production I
1. bifurcating [FeFe] hydrogenase (rxn22535_c), EC 1.12.1.4
   NAD + 2 H2 + 2 Oxidized-ferredoxins <=> NADH + 3 H+ + 2 Reduced-ferredoxins  (cytosol)